iYL1228 strain model iKP_SK1193: Oxidative Phosphorylation
Organism: Klebsiella pneumoniae strain iKP_SK1193
33 reactions and 68 genes.

reaction | equation | compartment | EC | gene rule | PMID
ATP synthase (four protons for one ATP) (periplasm) | ADP C10H12N5O10P2 [cytosol] + 4 H+ [periplasm] + Phosphate [cytosol] <=> ATP C10H12N5O13P3 [cytosol] + H2O [cytosol] + 3 H+ [cytosol] | several | 3.6.3.14 | (KPSK_03938 and KPSK_03942 and KPSK_03935 and KPSK_03940 and KPSK_03936 and KPSK_03941 and KPSK_03937 and KPSK_03939 and KPSK_03943) or (KPSK_03938 and KPSK_03942 and KPSK_03940 and KPSK_03936 and KPSK_03941 and KPSK_03937 and KPSK_03939 and KPSK_03943) | -
Cytochrome oxidase bd (ubiquinol-8: 2 protons) (periplasm) | 2 H+ [cytosol] + 0.5 O2 [cytosol] + Ubiquinol-8 [cytosol] => H2O [cytosol] + 2 H+ [periplasm] + Ubiquinone-8 [cytosol] | several | - | KPSK_01311 and KPSK_01312 | -
Cytochrome oxidase bo3 (ubiquinol-8: 4 protons) (periplasm) | 4 H+ [cytosol] + 0.5 O2 [cytosol] + Ubiquinol-8 [cytosol] => H2O [cytosol] + 4 H+ [periplasm] + Ubiquinone-8 [cytosol] | several | - | KPSK_01719 and KPSK_01722 and KPSK_01720 and KPSK_01721 | -
Formate dehydrogenase (quinone-8) (periplasm) | Formate [periplasm] + 2 H+ [cytosol] + Ubiquinone-8 [cytosol] => CO2 [cytosol] + H+ [periplasm] + Ubiquinol-8 [cytosol] | several | 1.2.2.1 | (KPSK_00211 and KPSK_00213 and KPSK_00212) or (KPSK_04082 and KPSK_04084 and KPSK_04083) | -
Glycerol-3-phosphate dehydrogenase (ubiquinone-8) | Glycerol 3-phosphate + Ubiquinone-8 => Dihydroxyacetone phosphate + Ubiquinol-8 | cytosol | - | KPSK_03743 or (KPSK_00873 and KPSK_00872 and KPSK_00874) | -
Glycerol-3-phosphate dehydrogenase (demethylmenaquinone-8) | 2-Demethylmenaquinone 8 + Glycerol 3-phosphate => 2-Demethylmenaquinol 8 + Dihydroxyacetone phosphate | cytosol | 1.1.99.5 | KPSK_00873 and KPSK_00872 and KPSK_00874 | -
Glucose dehydrogenase (ubiquinone-8 as acceptor) (periplasm) | D-Glucose [periplasm] + H2O [periplasm] + Ubiquinone-8 [cytosol] => D-Gluconate [periplasm] + H+ [periplasm] + Ubiquinol-8 [cytosol] | several | - | KPSK_03538 | -
Hydrogenase (ubiquinone-8: 2 protons) (periplasm) | Hydrogen [cytosol] + 2 H+ [cytosol] + Ubiquinone-8 [cytosol] => 2 H+ [periplasm] + Ubiquinol-8 [cytosol] | several | - | KPSK_03396 and KPSK_03398 and KPSK_03399 and KPSK_03397 and KPSK_03401 and KPSK_03400 | -
L-Lactate dehydrogenase (ubiquinone) | L-Lactate + Ubiquinone-8 => Pyruvate + Ubiquinol-8 | cytosol | 1.1.2.3 | KPSK_01936 | -
Pyruvate oxidase | H2O + Pyruvate + Ubiquinone-8 => Acetate + CO2 + Ubiquinol-8 | cytosol | - | KPSK_03502 | -
D-lactate dehydrogenase | D-Lactate + Ubiquinone-8 => Pyruvate + Ubiquinol-8 | cytosol | - | KPSK_00796 | -
NADH dehydrogenase (ubiquinone-8 & 3 protons) (periplasm) | 4 H+ [cytosol] + NADH [cytosol] + Ubiquinone-8 [cytosol] => 3 H+ [periplasm] + NAD+ [cytosol] + Ubiquinol-8 [cytosol] | several | 1.6.5.3 | KPSK_00892 and KPSK_00895 and KPSK_00902 and KPSK_00891 and KPSK_00899 and KPSK_00896 and KPSK_00894 and KPSK_00901 and KPSK_00898 and KPSK_00897 and KPSK_00903 and KPSK_00900 and KPSK_00893 | -
NADH dehydrogenase (demethylmenaquinone-8 & 3 protons) (periplasm) | 2-Demethylmenaquinone 8 [cytosol] + 4 H+ [cytosol] + NADH [cytosol] => 2-Demethylmenaquinol 8 [cytosol] + 3 H+ [periplasm] + NAD+ [cytosol] | several | 1.6.5.3 | KPSK_00892 and KPSK_00895 and KPSK_00902 and KPSK_00891 and KPSK_00899 and KPSK_00896 and KPSK_00901 and KPSK_00894 and KPSK_00898 and KPSK_00897 and KPSK_00903 and KPSK_00900 and KPSK_00893 | -
NADH dehydrogenase (ubiquinone-8 ) | H+ + NADH + Ubiquinone-8 => NAD+ + Ubiquinol-8 | cytosol | - | KPSK_02066 | -
NADH dehydrogenase (demethylmenaquinone-8 & 0 protons) | 2-Demethylmenaquinone 8 + H+ + NADH => 2-Demethylmenaquinol 8 + NAD+ | cytosol | - | KPSK_02066 | -
NADPH Quinone Reductase (Ubiquinone-8) | H+ + NADPH + Ubiquinone-8 => NADP+ + Ubiquinol-8 | cytosol | - | KPSK_02629 | -
NADPH Quinone Reductase (2-Demethylmenaquinone-8) | 2-Demethylmenaquinone 8 + H+ + NADPH => 2-Demethylmenaquinol 8 + NADP+ | cytosol | - | KPSK_02629 | -
NAD transhydrogenase | NAD+ + NADPH => NADH + NADP+ | cytosol | 1.6.1.1, 1.6.1.2, 1.6.1.3 | KPSK_04019 or (KPSK_03192 and KPSK_03191) | -
Nitrate reductase (Ubiquinol-8) (periplasm) | 2 H+ [cytosol] + Nitrate [cytosol] + Ubiquinol-8 [cytosol] => H2O [cytosol] + 2 H+ [periplasm] + Nitrite [cytosol] + Ubiquinone-8 [cytosol] | several | - | (KPSK_01074 and KPSK_01076 and KPSK_01077 and KPSK_01075) or (KPSK_00229 and KPSK_00230 and KPSK_00228 and KPSK_00227) | -
Nitrite Reductase (NADH) | 5 H+ + 3 NADH + Nitrite => 2 H2O + 3 NAD+ + Ammonium | cytosol | 1.7.1.15, 1.7.1.4 | KPSK_03782 and KPSK_03781 | -
Polyphosphate kinase | ATP C10H12N5O13P3 + Diphosphate <=> ADP C10H12N5O10P2 + Inorganic triphosphate | cytosol | - | KPSK_02354 | -
Polyphosphate kinase | ATP C10H12N5O13P3 + Phosphate <=> ADP C10H12N5O10P2 + Diphosphate | cytosol | - | KPSK_02354 | -
Quinol monooxygenase (Ubiquinol-8) | 2 O2 + Ubiquinol-8 => 2 H+ + 2 Superoxide anion + Ubiquinone-8 | cytosol | - | KPSK_02628 | -
NAD(P) transhydrogenase (periplasm) | 2 H+ [periplasm] + NADH [cytosol] + NADP+ [cytosol] => 2 H+ [cytosol] + NAD+ [cytosol] + NADPH [cytosol] | several | 1.6.1.1 | KPSK_03192 and KPSK_03191 | -
Thioredoxin reductase (NADPH) | H+ + NADPH + Oxidized thioredoxin => NADP+ + Reduced thioredoxin | cytosol | 1.6.4.5, 1.8.1.9 | (KPSK_03486 and KPSK_04276) or KPSK_02512 | -
Formate Dehydrogenase (menaquinone-8) (periplasm) | Formate [periplasm] + 2 H+ [cytosol] + Menaquinone 8 [cytosol] => CO2 [cytosol] + H+ [periplasm] + Menaquinol 8 [cytosol] | several | 1.2.2.1 | (KPSK_04082 and KPSK_04084 and KPSK_04083) or (KPSK_00211 and KPSK_00213 and KPSK_00212) | -
Nitrate reductase (Menaquinol-8) (periplasm) | 2 H+ [cytosol] + Menaquinol 8 [cytosol] + Nitrate [cytosol] => H2O [cytosol] + 2 H+ [periplasm] + Menaquinone 8 [cytosol] + Nitrite [cytosol] | several | - | (KPSK_00230 and KPSK_00229 and KPSK_00228 and KPSK_00227) or (KPSK_01074 and KPSK_01076 and KPSK_01077 and KPSK_01075) | -
Glycerol-3-phosphate dehydrogenase (menaquinone-8) | Glycerol 3-phosphate + Menaquinone 8 => Dihydroxyacetone phosphate + Menaquinol 8 | cytosol | - | KPSK_00873 and KPSK_00872 and KPSK_00874 | -
Quinol monooxygenase (menaquinol 8) | Menaquinol 8 + 2 O2 => 2 H+ + Menaquinone 8 + 2 Superoxide anion | cytosol | - | KPSK_02628 | -
L-Lactate dehydrogenase (menaquinone) | L-Lactate + Menaquinone 8 => Menaquinol 8 + Pyruvate | cytosol | 1.1.2.3 | KPSK_01936 | -
NADH dehydrogenase (menaquinone-8 & 0 protons) | H+ + Menaquinone 8 + NADH => Menaquinol 8 + NAD+ | cytosol | - | KPSK_02066 | -
NADH dehydrogenase (menaquinone-8 & 3 protons) (periplasm) | 4 H+ [cytosol] + Menaquinone 8 [cytosol] + NADH [cytosol] => 3 H+ [periplasm] + Menaquinol 8 [cytosol] + NAD+ [cytosol] | several | 1.6.5.3 | KPSK_00892 and KPSK_00895 and KPSK_00902 and KPSK_00891 and KPSK_00899 and KPSK_00896 and KPSK_00894 and KPSK_00901 and KPSK_00898 and KPSK_00897 and KPSK_00903 and KPSK_00900 and KPSK_00893 | -
NADPH Quinone Reductase (Menaquinone-8) | H+ + Menaquinone 8 + NADPH => Menaquinol 8 + NADP+ | cytosol | - | KPSK_02629 | -

Genes: KPSK_03938, KPSK_03942, KPSK_03935, KPSK_03940, KPSK_03936, KPSK_03941, KPSK_03937, KPSK_03939, KPSK_03943, KPSK_01311, KPSK_01312, KPSK_01719, KPSK_01722, KPSK_01720, KPSK_01721, KPSK_00211, KPSK_00213, KPSK_00212, KPSK_04082, KPSK_04084, KPSK_04083, KPSK_03743, KPSK_00873, KPSK_00872, KPSK_00874, KPSK_03538, KPSK_03396, KPSK_03398, KPSK_03399, KPSK_03397, KPSK_03401, KPSK_03400, KPSK_01936, KPSK_00796, KPSK_02066, KPSK_00892, KPSK_00895, KPSK_00902, KPSK_00891, KPSK_00899, KPSK_00896, KPSK_00894, KPSK_00901, KPSK_00898, KPSK_00897, KPSK_00903, KPSK_00900, KPSK_00893, KPSK_02629, KPSK_04019, KPSK_03192, KPSK_03191, KPSK_01074, KPSK_01076, KPSK_01077, KPSK_01075, KPSK_00229, KPSK_00230, KPSK_00228, KPSK_00227, KPSK_03782, KPSK_03781, KPSK_03502, KPSK_02354, KPSK_02628, KPSK_03486, KPSK_04276, KPSK_02512